One subsystem of Model Exported from COBRA Toolbox (emilpaulitz/PCM), a genome-scale metabolic model of an organism or community that the file does not name: 6 reactions and 2 genes.

1. ATP:UDP phosphotransferase, EC 2.7.4.6
   Adenosine 5-triphosphate + Uridine diphosphate + 0.00284732 prot_G01303 → Adenosine 5-diphosphate + Uridine triphosphate  (chloroplast)
   Genes: ATCol_0_5G60300

2. ATP:UMP phosphotransferase (reversible), EC 2.7.4.14, 2.7.4.22
   Adenosine 5-diphosphate + Uridine diphosphate + 1.17539 prot_Q9LSA9 → Adenosine 5-triphosphate + Uridine 5-phosphate  (chloroplast)
   Genes: At3g18680

3. ATP:UMP phosphotransferase, EC 2.7.4.14, 2.7.4.22
   Adenosine 5-triphosphate + Uridine 5-phosphate + 1.17539 prot_Q9LSA9 → Adenosine 5-diphosphate + Uridine diphosphate  (chloroplast)
   Genes: At3g18680

4. ATP:CMP phosphotransferase (reversible), EC 2.7.4.14, 2.7.4.25
   Adenosine 5-diphosphate + CDP + 0.448643 prot_standard → Adenosine 5-triphosphate + Cytidine 5-monophosphate  (chloroplast)
   Note: Imported from aragem model, gpr from Uniprot

5. ATP:CMP phosphotransferase, EC 2.7.4.14, 2.7.4.25
   Adenosine 5-triphosphate + Cytidine 5-monophosphate + 0.448643 prot_standard → Adenosine 5-diphosphate + CDP  (chloroplast)
   Note: Imported from aragem model, gpr from Uniprot

6. ATP:CDP phosphotransferase, EC 2.7.4.6
   Adenosine 5-triphosphate + CDP + 0.00284732 prot_G01303 → Adenosine 5-diphosphate + Cytidine triphosphate  (chloroplast)
   Genes: ATCol_0_5G60300

Subsystem: MetaCyc:pyrimidine ribonucleotides interconversion